A KEGG organism pathway
Organism: Bacillus anthracis Ames (Prokaryotes > Bacteria > Bacilli > Bacillus)
Derived from the reference map by orthology, which does not show that the pathway is active here.

[Reaction sequence 1]
1. L-Aspartate => 4-Phospho-L-aspartate. ATP + L-Aspartate <=> ADP + 4-Phospho-L-aspartate (R00480, EC 2.7.2.4). Catalysed by aspartate kinase: dapG1 (BA_1811), dapG2 (BA_3936).
2. 4-Phospho-L-aspartate => L-Aspartate 4-semialdehyde. L-Aspartate 4-semialdehyde + Orthophosphate + NADP+ <=> 4-Phospho-L-aspartate + NADPH + H+ (R02291, EC 1.2.1.11). Catalysed by aspartate-semialdehyde dehydrogenase: asd1 (BA_2436), asd2 (BA_3937).
3. L-Aspartate 4-semialdehyde => (2S,4S)-4-Hydroxy-2,3,4,5-tetrahydrodipicolinate. L-Aspartate 4-semialdehyde + Pyruvate <=> (2S,4S)-4-Hydroxy-2,3,4,5-tetrahydrodipicolinate + H2O (R10147, EC 4.3.3.7). Catalysed by 4-hydroxy-tetrahydrodipicolinate synthase: dapA1 (BA_2832), dapA2 (BA_3935).
4. (2S,4S)-4-Hydroxy-2,3,4,5-tetrahydrodipicolinate => 2,3,4,5-Tetrahydrodipicolinate. 2,3,4,5-Tetrahydrodipicolinate + NAD+ + H2O <=> (2S,4S)-4-Hydroxy-2,3,4,5-tetrahydrodipicolinate + NADH + H+ (R04198, EC 1.17.1.8). Catalysed by 4-hydroxy-tetrahydrodipicolinate reductase: dapB (BA_1555). Alternatively: 2,3,4,5-Tetrahydrodipicolinate + NADP+ + H2O <=> (2S,4S)-4-Hydroxy-2,3,4,5-tetrahydrodipicolinate + NADPH + H+ (R04199, EC 1.17.1.8). Catalysed by 4-hydroxy-tetrahydrodipicolinate reductase: dapB.
5. 2,3,4,5-Tetrahydrodipicolinate => N-Acetyl-L-2-amino-6-oxopimelate. 2,3,4,5-Tetrahydrodipicolinate + Acetyl-CoA + H2O <=> N-Acetyl-L-2-amino-6-oxopimelate + CoA (R04364, EC 2.3.1.89). Catalysed by tetrahydrodipicolinate N-acetyltransferase: BA_4194.
6. N-Acetyl-L-2-amino-6-oxopimelate => N6-Acetyl-LL-2,6-diaminoheptanedioate. N6-Acetyl-LL-2,6-diaminoheptanedioate + 2-Oxoglutarate <=> N-Acetyl-L-2-amino-6-oxopimelate + L-Glutamate (R04467, EC 2.6.1.-). Catalysed by aminotransferase: BA_4225.
7. N6-Acetyl-LL-2,6-diaminoheptanedioate <=> LL-2,6-Diaminoheptanedioate. N6-Acetyl-LL-2,6-diaminoheptanedioate + H2O <=> Acetate + LL-2,6-Diaminoheptanedioate (R02733, EC 3.5.1.47). Catalysed by N-acetyldiaminopimelate deacetylase: BA_4193.
8. LL-2,6-Diaminoheptanedioate <=> meso-2,6-Diaminoheptanedioate (R02735, EC 5.1.1.7). Catalysed by diaminopimelate epimerase: dapF (BA_5170).
9. meso-2,6-Diaminoheptanedioate => L-Lysine. meso-2,6-Diaminoheptanedioate <=> L-Lysine + CO2 (R00451, EC 4.1.1.20). Catalysed by diaminopimelate decarboxylase: lysA (BA_1438).

[Further reactions]
N-Succinyl-2-L-amino-6-oxoheptanedioate <=> N-Succinyl-LL-2,6-diaminoheptanedioate. N-Succinyl-LL-2,6-diaminoheptanedioate + 2-Oxoglutarate <=> N-Succinyl-2-L-amino-6-oxoheptanedioate + L-Glutamate (R04475, EC 2.6.1.17). Catalysed by acetylornithine/N-succinyldiaminopimelate aminotransferase: BA_3029, argD (BA_4352).
2,3,4,5-Tetrahydrodipicolinate <=> LL-2,6-Diaminoheptanedioate. LL-2,6-Diaminoheptanedioate + 2-Oxoglutarate <=> 2,3,4,5-Tetrahydrodipicolinate + L-Glutamate + H2O (R07613, EC 2.6.1.83). Catalysed by LL-diaminopimelate aminotransferase: BA_2899.
meso-2,6-Diaminoheptanedioate => UDP-N-acetylmuramoyl-L-alanyl-gamma-D-glutamyl-meso-2,6-diaminopimelate. ATP + UDP-N-acetylmuramoyl-L-alanyl-D-glutamate + meso-2,6-Diaminoheptanedioate <=> ADP + Orthophosphate + UDP-N-acetylmuramoyl-L-alanyl-gamma-D-glutamyl-meso-2,6-diaminopimelate (R02788, EC 6.3.2.13). Catalysed by UDP-N-acetylmuramoyl-L-alanyl-D-glutamate--2,6-diaminopimelate ligase: murE (BA_4053).
UDP-N-acetylmuramoyl-L-alanyl-gamma-D-glutamyl-meso-2,6-diaminopimelate => UDP-N-acetylmuramoyl-L-alanyl-D-glutamyl-6-carboxy-L-lysyl-D-alanyl-D-alanine. ATP + UDP-N-acetylmuramoyl-L-alanyl-gamma-D-glutamyl-meso-2,6-diaminopimelate + D-Alanyl-D-alanine <=> ADP + Orthophosphate + UDP-N-acetylmuramoyl-L-alanyl-D-glutamyl-6-carboxy-L-lysyl-D-alanyl-D-alanine (R04617, EC 6.3.2.10). Catalysed by UDP-N-acetylmuramoyl-tripeptide--D-alanyl-D-alanine ligase: murF (BA_0246).
L-Homoserine <=> L-Aspartate 4-semialdehyde. L-Homoserine + NAD+ <=> L-Aspartate 4-semialdehyde + NADH + H+ (R01773, EC 1.1.1.3). Catalysed by homoserine dehydrogenase: hom1 (BA_1968), BA_2608, hom2 (BA_5654).
L-Homoserine <=> L-Aspartate 4-semialdehyde. L-Homoserine + NADP+ <=> L-Aspartate 4-semialdehyde + NADPH + H+ (R01775, EC 1.1.1.3). Catalysed by homoserine dehydrogenase: hom1, BA_2608, hom2.

This pathway is Lysine biosynthesis - Bacillus anthracis Ames.
KEGG pathway ban00300
Class: Metabolism > Amino acid metabolism

[Modules complete in this genome]
Lysine biosynthesis, DAP aminotransferase pathway, aspartate => lysine (M00527)
Lysine biosynthesis, acetyl-DAP pathway, aspartate => lysine (M00525)
